One subsystem of RehMBEL1391 (m-jahn/genome-scale-models), a genome-scale metabolic model of Cupriavidus necator H16: 7 reactions and 9 genes.

1. phenylacrylic acid decarboxylase, EC 4.1.1.-
   Bis(4'-chlorophenyl)acetate + H+ → Bis(4'-chlorophenyl)methane + CO2  (cytosol)
   Genes: H16_B2447

2. multi-step reaction
   3 CO2 + 4 H2 + Bis(4'-chlorophenyl)methane → 2 4-Chlorophenylacetate + 2 H+ + 2 H2O  (cytosol)

3. 2-nitropropane dioxygenase, EC 1.13.11.-
   Oxygen + 1,1-Dichloro-2-(dihydroxy-4'-chlorophenyl)-2-(4'-chlorophenyl)ethylene → H+ + 6-Oxo-2-hydroxy-7-(4'-chlorophenyl)-3,8,8-trichloroocta-2E,4E,7E-trienoate  (cytosol)
   Genes: H16_B0757 or H16_B1109 or H16_B1420 or H16_B0223 or H16_B1836 or H16_A0633

4. cis-2,3-dihydrodiol DDT dehydrogenase, EC 1.3.1.-
   cis-2,3-Dihydrodiol 1,1,1-Trichloro-2,2-bis(4'-chlorophenyl)ethane cis-2,3-Dihydrodiol + NADP+ → 2,3-Dihydroxy 1,1,1-Trichloro-2,2-bis(4'-chlorophenyl)ethane + Nicotinamide adenine dinucleotide phosphate -reduced + H+  (cytosol)
   Genes: H16_B0734 or H16_B0731

5. 2-nitropropane dioxygenase, EC 1.13.11.-
   2,3-Dihydroxy 1,1,1-Trichloro-2,2-bis(4'-chlorophenyl)ethane + Oxygen → 6-Oxo-2-hydroxy-7-(4'-chlorophenyl)-3,8,8,8-tetrachloroocta-2E,4E-dienoate + H+  (cytosol)
   Genes: H16_B0757 or H16_B1109 or H16_B1420 or H16_B0223 or H16_B1836 or H16_A0633

6. multi-step reaction
   0.5 H2 + 6-Oxo-2-hydroxy-7-(4'-chlorophenyl)-3,8,8,8-tetrachloroocta-2E,4E-dienoate → 2 4-Chlorobenzoate + H+  (cytosol)

7. cis-2,3-dihydrodiol DDT dehydrogenase, EC 1.3.1.-
   NAD+ + cis-2,3-Dihydrodiol 1,1,1-Trichloro-2,2-bis(4'-chlorophenyl)ethane cis-2,3-Dihydrodiol → H+ + Nicotinamide adenine dinucleotide -reduced + 2,3-Dihydroxy 1,1,1-Trichloro-2,2-bis(4'-chlorophenyl)ethane  (cytosol)
   Genes: H16_B0734 or H16_B0731

Subsystem: -Chlorophenyl)Ethane (DDT) degradation